Escherichia_coli_O157:H7_str._Sakai_Metacyc (JunGeng/Microbiota-D3): CDP-diacylglycerol biosynthesis III
Organism: Escherichia coli O157:H7 str. Sakai
4 reactions and 5 genes.

1. glycerol-3-phosphate dehydrogenase (GLYC3PDEHYDROGBIOSYN-RXN), EC 1.1.1.94
   glycerone phosphate + NADH-P-OR-NOP + H+ => sn-glycerol 3-phosphate + NAD(P)+  (system)
   Genes: gpsA

2. phosphate acyltransferase (RXN-9590)
   Acyl-[acyl-carrier protein] + phosphate <=> Acyl carrier protein + Acyl-Phosphates  (system)
   Genes: plsX

3. 1-acylglycerol-3-phosphate acyltransferase;lysophosphatidate acyltransferase;acyl-[acp]:1-acyl-sn-glycerol-3-phosphate 2-O-acyltransferase;1-acyl-sn-gylcerol-3-phosphate acyl transferase (1-ACYLGLYCEROL-3-P-ACYLTRANSFER-RXN), EC 2.3.1.51
   Acyl-[acyl-carrier protein] + ACYL-SN-GLYCEROL-3P => Acyl carrier protein + 1-acyl-2-hexadecenoyl-sn-glycero-3-phosphate  (system)
   Genes: plsC

4. phosphatidate cytidylyltransferase;CTP:phosphatidate cytidyltransferase;CDP-diacylglycerol synthase (CDPDIGLYSYN-RXN), EC 2.7.7.41
   CTP + 1-acyl-2-hexadecenoyl-sn-glycero-3-phosphate + H+ => CDP-DAG + diphosphate  (system)
   Genes: cdsA or ynbB

Genes: gpsA, cdsA, ynbB, plsX, plsC